Path2Models BMID000000140458: Galactose metabolism
Organism: Pseudomonas putida S16
7 reactions and 10 genes.
The model assigns no subsystems; reactions are grouped by the KEGG pathway of their KEGG reaction, so a group may be only a fragment of its pathway. Arrows are two-way because the pipeline did not curate directions.

1. alpha-D-Glucose 1-phosphate 1,6-phosphomutase, EC 5.4.2.10, 5.4.2.2, 5.4.2.5, 5.4.2.6, 5.4.2.8
   alpha-D-glucose 6-phosphate(2-) <=> alpha-D-glucose 1-phosphate(2-)  (intracellular)
   Genes: PPS_1418 or PPS_3073 or PPS_5138 or MetaCyc_GH0R_3033_MONOMER

2. UTP:alpha-D-glucose-1-phosphate uridylyltransferase, EC 2.7.7.9
   H(+) + diphosphate(3-) + UDP-D-glucose(2-) <=> H(+) + UTP (3-) + alpha-D-glucose 1-phosphate(2-)  (intracellular)
   Genes: PPS_3303 or MetaCyc_GH0R_3261_MONOMER

3. UDP-glucose:alpha-D-galactose-1-phosphate uridylyltransferase, EC 2.7.7.12
   alpha-D-galactose 1-phosphate(2-) + UDP-D-glucose(2-) <=> alpha-D-glucose 1-phosphate(2-) + UDP-alpha-D-galactose  (intracellular)

4. UDP-glucose 4-epimerase, EC 5.1.3.2
   UDP-D-glucose(2-) <=> UDP-alpha-D-galactose  (intracellular)
   Genes: PPS_0498 or PPS_2799 or MetaCyc_GH0R_2761_MONOMER

5. UDP-D-galactopyranose furanomutase, EC 5.4.99.9
   UDP-alpha-D-galactose <=> UDP-alpha-D-galactofuranose  (intracellular)

6. ATP:alpha-D-glucose 6-phosphotransferase, EC 2.7.1.1, 2.7.1.2
   H(+) + alpha-D-glucose 6-phosphate(2-) + ADP <=> ATP + alpha-D-glucose  (intracellular)
   Genes: PPS_1040

7. alpha-D-Glucose 6-phosphate phosphohydrolase, EC 3.1.3.9
   H2O + alpha-D-glucose 6-phosphate(2-) <=> phosphate + alpha-D-glucose  (intracellular)
   Genes: PPS_1040

Genes: PPS_1418, PPS_3073, PPS_5138, MetaCyc_GH0R_3033_MONOMER, PPS_1040, PPS_3303, MetaCyc_GH0R_3261_MONOMER, PPS_0498, PPS_2799, MetaCyc_GH0R_2761_MONOMER